One subsystem of Gut microbiome atlas model msp_0473c, a genome-scale metabolic model of [Clostridium] sp. 2789STDY5834874 & sp. 2789STDY5608885 (metagenomic species pangenome msp_0473c): 5 reactions.
The model file names no subsystems; reactions are grouped by the subsystem or pathway that their identifiers have in BiGG, VMH, KEGG or MetaCyc, so a group may be only a fragment of its pathway.

1. gamma-Amino-gamma-cyanobutanoate aminohydrolase, EC 3.5.5.1
   NH3 + L-Glutamate => 2 H2O + H+ + 4-Amino-4-cyanobutanoic acid  (cytosol)

2. amygdalin beta-glucosidase, EC 3.2.1.117
   H2O + (R)-Amygdalin => D-Glucose + (R)-Prunasin  (cytosol)

3. (R)-Prunasin beta-D-glucohydrolase, EC 3.2.1.118
   H2O + (R)-Prunasin => D-Glucose + Mandelonitrile  (cytosol)

4. alpha-Aminopropiononitrile aminohydrolase, EC 3.5.5.1
   NH3 + Alanine => 2 H2O + H+ + alpha-Aminopropiononitrile  (cytosol)

5. nitrilase, EC 3.5.5.1
   NH3 + L-Alanine => 2 H2O + H+ + alpha-Aminopropiononitrile  (cytosol)

Subsystem: Cyanoamino acid metabolism